Pentose phosphate pathway in Levilactobacillus brevis
Subsystem of Lactobacillus brevis strain 47f (Tjmoutinho/Lactobacillus), a genome-scale metabolic model of Levilactobacillus brevis. It holds 16 reactions and 23 genes.
The model file names no subsystems; reactions are grouped by the subsystem or pathway that their identifiers have in BiGG, VMH, KEGG or MetaCyc, so a group may be only a fragment of its pathway.

1. ATP:D-ribose 5-phosphotransferase (rxn00772_c), EC 2.7.1.15
   ATP + D-Ribose <=> ADP + H+ + ribose-5-phosphate  (cytosol)
   Genes: 1580__SBML_DOT:SBML_DOT__peg_._2089 or 1580__SBML_DOT:SBML_DOT__peg_._754

2. ATP:D-ribose-5-phosphate diphosphotransferase (rxn00770_c), EC 2.7.6.1
   ATP + ribose-5-phosphate <=> AMP + H+ + PRPP  (cytosol)
   Genes: 1580__SBML_DOT:SBML_DOT__peg_._1241 or 1580__SBML_DOT:SBML_DOT__peg_._764

3. Sedoheptulose-7-phosphate:D-glyceraldehyde-3-phosphate glycolaldehyde transferase (rxn01200_c), EC 2.2.1.1
   Glyceraldehyde3-phosphate + Sedoheptulose7-phosphate <=> ribose-5-phosphate + D-Xylulose5-phosphate  (cytosol)
   Genes: 1580__SBML_DOT:SBML_DOT__peg_._753

4. D-Ribose 1,5-phosphomutase (rxn00778_c), EC 5.4.2.2, 5.4.2.7
   Ribose 1-phosphate <=> ribose-5-phosphate  (cytosol)
   Genes: (1580__SBML_DOT:SBML_DOT__peg_._1035 or 1580__SBML_DOT:SBML_DOT__peg_._657) or (1580__SBML_DOT:SBML_DOT__peg_._1560 or 1580__SBML_DOT:SBML_DOT__peg_._2354)

5. D-Ribulose-5-phosphate 3-epimerase (rxn01116_c), EC 5.1.3.1
   D-Ribulose5-phosphate <=> D-Xylulose5-phosphate  (cytosol)
   Genes: 1580__SBML_DOT:SBML_DOT__peg_._267

6. D-Xylulose 5-phosphate D-glyceraldehyde-3-phosphate-lyase (adding phosphate; acetyl-phosphate-forming) (rxn01187_c), EC 4.1.2.22, 4.1.2.9
   Phosphate + D-Xylulose5-phosphate => H2O + Glyceraldehyde3-phosphate + Acetylphosphate  (cytosol)
   Genes: 1580__SBML_DOT:SBML_DOT__peg_._1237

7. 2-dehydro-3-deoxy-D-gluconate-6-phosphate D-glyceraldehyde-3-phosphate-lyase (rxn03884_c), EC 4.1.2.-, 4.1.2.14
   2-Keto-3-deoxy-6-phosphogluconate <=> Pyruvate + Glyceraldehyde3-phosphate  (cytosol)
   Genes: 1580__SBML_DOT:SBML_DOT__peg_._1633 and 1580__SBML_DOT:SBML_DOT__peg_._1633

8. sedoheptulose-7-phosphate:D-glyceraldehyde-3-phosphate glyceronetransferase (rxn01333_c), EC 2.2.1.2
   Glyceraldehyde3-phosphate + Sedoheptulose7-phosphate <=> D-fructose-6-phosphate + D-Erythrose4-phosphate  (cytosol)
   Genes: 1580__SBML_DOT:SBML_DOT__peg_._1436

9. 2-deoxy-D-ribose-5-phosphate acetaldehyde-lyase (D-glyceraldehyde-3-phosphate-forming) (rxn00784_c), EC 4.1.2.4
   deoxyribose-5-phosphate <=> Acetaldehyde + Glyceraldehyde3-phosphate  (cytosol)
   Genes: 1580__SBML_DOT:SBML_DOT__peg_._656

10. ATP:2-dehydro-3-deoxy-D-gluconate 6-phosphotransferase (rxn01123_c), EC 2.7.1.178, 2.7.1.45
   ATP + 2-keto-3-deoxygluconate <=> ADP + H+ + 2-Keto-3-deoxy-6-phosphogluconate  (cytosol)
   Genes: 1580__SBML_DOT:SBML_DOT__peg_._1062 or 1580__SBML_DOT:SBML_DOT__peg_._1550 or 1580__SBML_DOT:SBML_DOT__peg_._1551

11. 2-Deoxy-D-ribose 1-phosphate 1,5-phosphomutase (rxn01986_c), EC 5.4.2.7
   deoxyribose-1-phosphate <=> deoxyribose-5-phosphate  (cytosol)
   Genes: 1580__SBML_DOT:SBML_DOT__peg_._1035 or 1580__SBML_DOT:SBML_DOT__peg_._657

12. Deoxyribokinase (rxn01987_c), EC 2.7.1.15
   ADP + H+ + deoxyribose-5-phosphate <=> ATP + Thyminose  (cytosol)
   Genes: 1580__SBML_DOT:SBML_DOT__peg_._2089 or 1580__SBML_DOT:SBML_DOT__peg_._754

13. ATP:D-Gluconate 6-phosphotransferase (rxn01275_c), EC 2.7.1.12
   ATP + GLCN <=> ADP + H+ + 6-Phospho-D-gluconate  (cytosol)
   Genes: (1580__SBML_DOT:SBML_DOT__peg_._579 or 1580__SBML_DOT:SBML_DOT__peg_._666) or (1580__SBML_DOT:SBML_DOT__peg_._579 or 1580__SBML_DOT:SBML_DOT__peg_._666)

14. 6-Phospho-D-gluconate:NADP+ 2-oxidoreductase (decarboxylating) (rxn01115_c), EC 1.1.1.351, 1.1.1.44
   NADP + 6-Phospho-D-gluconate => NADPH + CO2 + D-Ribulose5-phosphate  (cytosol)
   Genes: 1580__SBML_DOT:SBML_DOT__peg_._1984 or 1580__SBML_DOT:SBML_DOT__peg_._578

15. beta-D-Glucose-6-phosphate:NADP+ 1-oxoreductase (rxn01975_c), EC 1.1.1.49
   NADP + beta-D-Glucose 6-phosphate <=> NADPH + H+ + 6-phospho-D-glucono-1-5-lactone  (cytosol)
   Genes: 1580__SBML_DOT:SBML_DOT__peg_._1987

16. 6-Phospho-D-glucono-1,5-lactone lactonohydrolase (rxn01476_c), EC 3.1.1.31
   H2O + 6-phospho-D-glucono-1-5-lactone => H+ + 6-Phospho-D-gluconate  (cytosol)
   Genes: 1580__SBML_DOT:SBML_DOT__peg_._2325

Genes: 1580__SBML_DOT:SBML_DOT__peg_._1633, 1580__SBML_DOT:SBML_DOT__peg_._2089, 1580__SBML_DOT:SBML_DOT__peg_._754, 1580__SBML_DOT:SBML_DOT__peg_._1062, 1580__SBML_DOT:SBML_DOT__peg_._1550, 1580__SBML_DOT:SBML_DOT__peg_._1551, 1580__SBML_DOT:SBML_DOT__peg_._267, 1580__SBML_DOT:SBML_DOT__peg_._2325, 1580__SBML_DOT:SBML_DOT__peg_._1436, 1580__SBML_DOT:SBML_DOT__peg_._1035, 1580__SBML_DOT:SBML_DOT__peg_._657, 1580__SBML_DOT:SBML_DOT__peg_._656, 1580__SBML_DOT:SBML_DOT__peg_._1241, 1580__SBML_DOT:SBML_DOT__peg_._764, 1580__SBML_DOT:SBML_DOT__peg_._1984, 1580__SBML_DOT:SBML_DOT__peg_._578, 1580__SBML_DOT:SBML_DOT__peg_._1237, 1580__SBML_DOT:SBML_DOT__peg_._753, 1580__SBML_DOT:SBML_DOT__peg_._579, 1580__SBML_DOT:SBML_DOT__peg_._666, 1580__SBML_DOT:SBML_DOT__peg_._1987, 1580__SBML_DOT:SBML_DOT__peg_._1560, 1580__SBML_DOT:SBML_DOT__peg_._2354